Phosphatidylethanolamine Biosynthesis PE(18:1(11Z)/22:5(4Z,7Z,10Z,13Z,16Z)) (SMP0015253, PW016125)

Organism: Homo sapiens
Category: Metabolite Pathway / Metabolic

Summary
Phosphatidylethanolamines (PE) are a class of phospholipids that incorporate a phosphoric acid headgroup into a diacylglycerol backbone. They are the second most abundant phospholipid in eukaryotic cell membranes, and contrary to phosphatidylcholine, it is concentrated with phosphatidylserine in the cell membrane's inner leaflet. In Homo sapiens, there exist two phosphatidylethanolamine biosynthesis pathways. In the visualization, all enzymes that are dark green in colour are membrane-localized. The first pathway synthesizes phosphatidylethanolamine from ethanolamine via the Kennedy pathway. First, the cytosol-localized enzyme choline/ethanolamine kinase catalyzes the conversion of choline into phosphocholine. Second, choline-phosphate cytidylyltransferase, localized to the endoplasmic reticulum membrane, catalyzes the conversion of phosphocholine to CDP-choline. Last, choline/ethanolaminephosphotransferase catalyzes phosphatidylcholine biosynthesis from CDP-choline. It requires either magnesium or manganese ions as cofactors. Phosphatidylethanolamine is also synthesized from phosphatidylserine at the mitochondrial inner membrane by phosphatidylserine decarboxylase. Phosphatidylserine, itself, is synthesized using a base-exchange reaction with phosphatidylcholine. This reaction is catalyzed by phosphatidylserine synthase which is located in the endoplasmic reticulum membrane.

Reactions and transport
1. Ethanolamine + Adenosine triphosphate => Adenosine diphosphate + Hydrogen Ion + O-Phosphoethanolamine; enzyme: Choline kinase alpha (CHKA); EC 2.7.1.82
2. Cytidine triphosphate + O-Phosphoethanolamine => CDP-Ethanolamine + Pyrophosphate; enzyme: Ethanolamine-phosphate cytidylyltransferase (PCYT2); EC 2.7.7.14
3. CDP-Ethanolamine + DG(18:1(11Z)/22:5(4Z,7Z,10Z,13Z,16Z)/0:0) => Cytidine monophosphate + PE(18:1(11Z)/22:5(4Z,7Z,10Z,13Z,16Z)); enzyme: Choline/ethanolaminephosphotransferase 1 (CEPT1)
4. PC(18:1(11Z)/22:5(4Z,7Z,10Z,13Z,16Z)) + L-Serine => PS(18:1(11Z)/22:5(4Z,7Z,10Z,13Z,16Z)) + Choline; enzyme: Phosphatidylserine synthase 1 (PTDSS1); EC 2.7.8.-
5. PS(18:1(11Z)/22:5(4Z,7Z,10Z,13Z,16Z)) => Carbon dioxide + PE(18:1(11Z)/22:5(4Z,7Z,10Z,13Z,16Z)); enzyme: Phosphatidylserine decarboxylase proenzyme (PISD)

Linked pathways
Phosphatidylcholine Biosynthesis via PC(18:1(11Z)/22:5(4Z,7Z,10Z,13Z,16Z))

Proteins
Phosphatidylserine synthase 1 (PTDSS1, P48651); Phosphatidylserine decarboxylase proenzyme (PISD, Q9UG56); Ethanolamine-phosphate cytidylyltransferase (PCYT2, Q99447); Choline/ethanolaminephosphotransferase 1 (CEPT1, Q9Y6K0); Choline kinase alpha (CHKA, P35790)

Metabolites
Adenosine diphosphate; Adenosine triphosphate; CDP-Ethanolamine; Carbon dioxide; Choline; Cytidine monophosphate; Cytidine triphosphate; DG(18:1(11Z)/22:5(4Z,7Z,10Z,13Z,16Z)/0:0); Ethanolamine; Hydrogen Ion; L-Serine; O-Phosphoethanolamine; PC(18:1(11Z)/22:5(4Z,7Z,10Z,13Z,16Z)); PE(18:1(11Z)/22:5(4Z,7Z,10Z,13Z,16Z)); PS(18:1(11Z)/22:5(4Z,7Z,10Z,13Z,16Z)); Pyrophosphate

References
PMID 22791820, PMID 10893425, PMID 19915674, PMID 1618328, PMID 16554811, PMID 15489334, PMID 9083101, PMID 14702039